A KEGG organism pathway
Organism: Bacillus subtilis subsp. subtilis BAB-1 (Prokaryotes > Bacteria > Bacilli > Bacillus)
Derived from the reference map by orthology, which does not show that the pathway is active here.

Reaction sequence 1
(1) D-Glucose 1-phosphate => dTDP-glucose. dTTP + D-Glucose 1-phosphate <=> Diphosphate + dTDP-glucose (R02328, EC 2.7.7.24). Catalysed by glucose-1-phosphate thymidylyltransferase: I653_18565.
(2) dTDP-glucose => dTDP-4-oxo-6-deoxy-D-glucose. dTDP-glucose <=> dTDP-4-oxo-6-deoxy-D-glucose + H2O (R06513, EC 4.2.1.46). Catalysed by dTDP-glucose 4,6-dehydratase: I653_18560.
(3) dTDP-4-oxo-6-deoxy-D-glucose <=> dTDP-4-dehydro-beta-L-rhamnose (R06514, EC 5.1.3.13). Catalysed by dTDP-4-dehydrorhamnose 3,5-epimerase: I653_18550.
(4) dTDP-4-dehydro-beta-L-rhamnose => dTDP-L-rhamnose. dTDP-L-rhamnose + NADP+ <=> dTDP-4-dehydro-beta-L-rhamnose + NADPH + H+ (R02777, EC 1.1.1.133). Catalysed by dTDP-4-dehydrorhamnose reductase: I653_18555.

Reaction sequence 2 (genes listed for only part of it)
(1) D-Glucose 1-phosphate <=> CDP-glucose. CTP + D-Glucose 1-phosphate <=> Diphosphate + CDP-glucose (R00956, EC 2.7.7.33). Catalysed by glucose-1-phosphate cytidylyltransferase: I653_03660.
(2) CDP-glucose => CDP-4-dehydro-6-deoxy-D-glucose. CDP-glucose <=> CDP-4-dehydro-6-deoxy-D-glucose + H2O (R02426, EC 4.2.1.45). Catalysed by CDP-glucose 4,6-dehydratase: I653_03665.
(3) CDP-4-dehydro-6-deoxy-D-glucose => CDP-4-dehydro-3,6-dideoxy-D-glucose. Reaction R03391 or R03392. No gene is listed for this step.
(4) CDP-4-dehydro-3,6-dideoxy-D-glucose => CDP-abequose. Reaction R08711. No gene is listed for this step.

Further reactions
UDP-glucose => UDP-glucuronate. UDP-glucose + H2O + 2 NAD+ <=> UDP-glucuronate + 2 NADH + 2 H+ (R00286, EC 1.1.1.22). Catalysed by UDPglucose 6-dehydrogenase: I653_17325, I653_14800, I653_17680.
UDP-N-acetyl-alpha-D-glucosamine => UDP-N-acetyl-2-amino-2-deoxy-D-glucuronate. UDP-N-acetyl-alpha-D-glucosamine + 2 NAD+ + H2O <=> UDP-N-acetyl-2-amino-2-deoxy-D-glucuronate + 2 NADH + 2 H+ (R00421, EC 1.1.1.136). Catalysed by UDP-N-acetyl-D-glucosamine dehydrogenase: I653_16455.
GDP-4-dehydro-6-deoxy-D-mannose => GDP-4-amino-4,6-dideoxy-alpha-D-mannose. GDP-4-amino-4,6-dideoxy-alpha-D-mannose + 2-Oxoglutarate <=> GDP-4-dehydro-6-deoxy-D-mannose + L-Glutamate (R10460, EC 2.6.1.102). Catalysed by perosamine synthetase: I653_16440.
UDP-N-acetyl-alpha-D-glucosamine <=> UDP-N-acetyl-D-mannosamine (R00420, EC 5.1.3.14). Catalysed by UDP-N-acetylglucosamine 2-epimerase (non-hydrolysing): I653_17370.
D-Glucose 1-phosphate <=> UDP-glucose. UTP + D-Glucose 1-phosphate <=> Diphosphate + UDP-glucose (R00289, EC 2.7.7.9). Catalysed by UTP--glucose-1-phosphate uridylyltransferase: I653_17390, I653_09445, I653_14795.
N-Acetyl-alpha-D-glucosamine 1-phosphate => UDP-N-acetyl-alpha-D-glucosamine. UTP + N-Acetyl-alpha-D-glucosamine 1-phosphate <=> Diphosphate + UDP-N-acetyl-alpha-D-glucosamine (R00416, EC 2.7.7.23). Catalysed by bifunctional UDP-N-acetylglucosamine pyrophosphorylase / glucosamine-1-phosphate N-acetyltransferase: glmU (I653_00250).

Other genes on the map
I653_19075: UDP-glucose 4-epimerase [K01784; EC 5.1.3.2]
I653_06130: mannose-6-phosphate isomerase [K01809; EC 5.3.1.8]
I653_02950: mannose-6-phosphate isomerase [K01809; EC 5.3.1.8]
putative phosphohexomutase (I653_17470): cupin family protein [K01809; EC 5.3.1.8]

The pathway described above: O-Antigen nucleotide sugar biosynthesis - Bacillus subtilis subsp. subtilis BAB-1
KEGG pathway bsy00541
Class: Metabolism > Glycan biosynthesis and metabolism

Modules complete in this genome
dTDP-L-Rha biosynthesis, Glc-1P => dTDP-L-Rha (M00793)
